Pyrimidine metabolism - Nocardioides sp. QY071
KEGG pathway nocq00240
Organism: Nocardioides sp. QY071 (Prokaryotes > Bacteria > Actinomycetota > Nocardioides)
Genes are placed on KEGG's reference pathway by orthology. The organism may not use every step.
Only part of this genome's gene assignments is listed here.
Class: Metabolism > Nucleotide metabolism

[Pyrimidine deoxyribonucleotide biosynthesis, UDP => dTTP (module M00938, partly present)]
1. UDP => dUDP. Reaction R02018.
2. dUDP <=> dUTP. ATP + dUDP <=> ADP + dUTP (R02331, EC 2.7.4.6). Catalysed by nucleoside-diphosphate kinase: ndk (QI633_07085).
3. dUTP => dUMP. dUTP + H2O <=> dUMP + Diphosphate (R02100, EC 3.6.1.23). Catalysed by dUTP diphosphatase: dut (QI633_14920).
4. dUMP => dTMP. Reaction R02101 or R06613.
5. dTMP => dTDP. ATP + dTMP <=> ADP + dTDP (R02094, EC 2.7.4.9). Catalysed by dTMP kinase: tmk (QI633_01285).
6. dTDP <=> dTTP. ATP + dTDP <=> ADP + dTTP (R02093, EC 2.7.4.6). Catalysed by nucleoside-diphosphate kinase: ndk.

[Pyrimidine ribonucleotide biosynthesis, UMP => UDP/UTP,CDP/CTP (module M00052, partly present)]
1. UMP <=> UDP. ATP + UMP <=> ADP + UDP (R00158, EC 2.7.4.22). Catalysed by uridylate kinase: pyrH (QI633_08380).
2. UDP <=> UTP. ATP + UDP <=> ADP + UTP (R00156, EC 2.7.4.6). Catalysed by nucleoside-diphosphate kinase: ndk.
3. UTP => CTP. Reaction R00571 or R00573.
4. CTP <=> CDP. ATP + CDP <=> ADP + CTP (R00570, EC 2.7.4.6). Catalysed by nucleoside-diphosphate kinase: ndk.

[Further reactions]
- L-Glutamine => Carbamoyl phosphate. 2 ATP + L-Glutamine + HCO3- + H2O <=> 2 ADP + Orthophosphate + L-Glutamate + Carbamoyl phosphate (R00575, EC 6.3.5.5). Catalysed by carbamoyl-phosphate synthase large subunit: carB (QI633_11735); carbamoyl-phosphate synthase small subunit: carA (QI633_11730).
- Carbamoyl phosphate => N-Carbamoyl-L-aspartate. Carbamoyl phosphate + L-Aspartate <=> Orthophosphate + N-Carbamoyl-L-aspartate (R01397, EC 2.1.3.2). Catalysed by aspartate carbamoyltransferase catalytic subunit: QI633_11720.
- Orotate + 5-Phospho-alpha-D-ribose 1-diphosphate <=> Orotidine 5'-phosphate. Orotidine 5'-phosphate + Diphosphate <=> Orotate + 5-Phospho-alpha-D-ribose 1-diphosphate (R01870, EC 2.4.2.10). Catalysed by orotate phosphoribosyltransferase: pyrE (QI633_23125).
- Orotidine 5'-phosphate => UMP. Orotidine 5'-phosphate <=> UMP + CO2 (R00965, EC 4.1.1.23). Catalysed by orotidine-5'-phosphate decarboxylase: pyrF (QI633_11750).
- Uracil => UMP. UMP + Diphosphate <=> Uracil + 5-Phospho-alpha-D-ribose 1-diphosphate (R00966, EC 2.4.2.9). Catalysed by uracil phosphoribosyltransferase: upp (QI633_01590); pyrimidine operon attenuation protein / uracil phosphoribosyltransferase: pyrR (QI633_11715).
- dUMP => dUDP. ATP + dUMP <=> ADP + dUDP (R02098, EC 2.7.4.9). Catalysed by dTMP kinase: tmk.
- Deoxyuridine => dUMP. ATP + Deoxyuridine <=> ADP + dUMP (R02099, EC 2.7.1.21). Catalysed by thymidine kinase: QI633_10215.
- Thymidine => dTMP. ATP + Thymidine <=> ADP + dTMP (R01567, EC 2.7.1.21). Catalysed by thymidine kinase: QI633_10215.
- dTTP => dTMP. dTTP + H2O <=> dTMP + Diphosphate (R11323, EC 3.6.1.-). Catalysed by nucleoside triphosphate pyrophosphatase: QI633_06605.
- UTP => UMP. UTP + H2O <=> UMP + Diphosphate (R00662, EC 3.6.1.-). Catalysed by nucleoside triphosphate pyrophosphatase: QI633_06605.
- CTP => CMP. CTP + H2O <=> CMP + Diphosphate (R00515, EC 3.6.1.-). Catalysed by nucleoside triphosphate pyrophosphatase: QI633_06605.
- CMP <=> CDP. ATP + CMP <=> ADP + CDP (R00512, EC 2.7.4.25). Catalysed by CMP/dCMP kinase: cmk (QI633_14230).
- dCDP <=> dCTP. ATP + dCDP <=> ADP + dCTP (R02326, EC 2.7.4.6). Catalysed by nucleoside-diphosphate kinase: ndk.
- dCMP <=> dCDP. ATP + dCMP <=> ADP + dCDP (R01665, EC 2.7.4.25). Catalysed by CMP/dCMP kinase: cmk.
- 2'-Deoxy-5-hydroxymethylcytidine-5'-diphosphate => 2'-Deoxy-5-hydroxymethylcytidine-5'-triphosphate. 2'-Deoxy-5-hydroxymethylcytidine-5'-diphosphate + ATP <=> 2'-Deoxy-5-hydroxymethylcytidine-5'-triphosphate + ADP (R00139, EC 2.7.4.6). Catalysed by nucleoside-diphosphate kinase: ndk.
- dCTP => dUTP. dCTP + H2O <=> dUTP + Ammonia (R02325, EC 3.5.4.13). Catalysed by dCTP deaminase: dcd (QI633_23500).
